One subsystem of 170573.5 (emmamglass/ProbioticsAndWomensHealth), a genome-scale metabolic model of Staphylococcus pettenkoferi: 6 reactions and 10 genes.
The model file names no subsystems; reactions are grouped by the subsystem or pathway that their identifiers have in BiGG, VMH, KEGG or MetaCyc, so a group may be only a fragment of its pathway.
Identifiers like rop:ROP_46710 are KEGG genes, often of other species, which seem to stand in for this genome's matching genes.

1. limonene,NADPH:oxygen oxidoreductase, EC 1.14.13.107
   (+)-Limonene + NADPH + O2 + H+ => Limonene oxide + H2O + NADP  (cytosol)
   Genes: rop:ROP_46710 or rha:RHA1_ro09085 or cmb:CSW64_14700

2. (S)-limonene,NADH:oxygen oxidoreductase, EC 1.14.13.107
   Limonene + NADH + O2 + H+ => (4S)-Limonene-1,2-epoxide + H2O + NAD  (cytosol)
   Genes: rop:ROP_46710 or rha:RHA1_ro09085 or cmb:CSW64_14700

3. Limonene 1,2-Monooxygenase, EC 1.14.13.107
   NADH + O2 + H+ + (+)-Limonene => H2O + NAD + Limonene oxide  (cytosol)
   Genes: rop:ROP_46710 or rha:RHA1_ro09085 or cmb:CSW64_14700

4. (S)-limonene,NADPH:oxygen oxidoreductase, EC 1.14.13.107
   NADPH + O2 + H+ + Limonene => H2O + NADP + (4S)-Limonene-1,2-epoxide  (cytosol)
   Genes: rop:ROP_46710 or rha:RHA1_ro09085 or cmb:CSW64_14700

5. 4-isopropenyl-7-methyloxepan-2-one lactonohydrolase, EC 3.1.1.83
   (4S,7R)-4-Isopropenyl-7-methyl-2-oxo-oxepanone + H2O => (3S)-6-Hydroxy-3-isopropenyl-heptanoate + H+  (cytosol)
   Genes: lmoi:VV02_16325 or gpb:HDN1F_36690 or sequ:Q426_07040

6. Aldehyde:NAD+ oxidoreductase, EC 1.2.1.3
   Perillaldehyde + H2O + NAD <=> Perillic acid + NADH + 2 H+  (cytosol)
   Genes: spet:CEP67_04025 or spet:CEP67_11725 or sld:T261_0279 or spet:CEP67_04635

Subsystem: Limonene and pinene degradation